# Fructose and mannose metabolism - Aeromonas hydrophila subsp. hydrophila AL09-71
KEGG pathway ahr00051
Organism: Aeromonas hydrophila subsp. hydrophila AL09-71 (Prokaryotes > Bacteria > other Gammaproteobacteria > Aeromonas)
Projected from a reference pathway through KEGG orthologs, so not all of it need apply to this organism.
Class: Metabolism > Carbohydrate metabolism

GDP-L-Fuc biosynthesis, GDP-Man => GDP-L-Fuc (module M01016, complete in this genome):
Step 1: GDP-mannose => GDP-4-dehydro-6-deoxy-D-mannose. GDP-mannose <=> GDP-4-dehydro-6-deoxy-D-mannose + H2O (R00888, EC 4.2.1.47). Catalysed by GDPmannose 4,6-dehydratase: V428_16060.
Step 2: GDP-4-dehydro-6-deoxy-D-mannose => GDP-L-fucose. GDP-L-fucose + NADP+ <=> GDP-4-dehydro-6-deoxy-D-mannose + NADPH + H+ (R05692, EC 1.1.1.271). Catalysed by GDP-L-fucose synthase: V428_16055.

GDP-Man biosynthesis, Fru-6P => GDP-Man (module M01000, partly present):
Step 1: D-Fructose 6-phosphate <=> D-Mannose 6-phosphate. D-Mannose 6-phosphate <=> D-Fructose 6-phosphate (R00772, EC 5.3.1.8). Catalysed by mannose-6-phosphate isomerase: V428_07980.
Step 2: D-Mannose 6-phosphate <=> D-Mannose 1-phosphate. Reaction R01818. No gene is listed for this step.
Step 3: D-Mannose 1-phosphate => GDP-mannose. GTP + D-Mannose 1-phosphate <=> Diphosphate + GDP-mannose (R00885, EC 2.7.7.13). Catalysed by mannose-1-phosphate guanylyltransferase: cpsB (V428_16045).

Further reactions:
* D-Fructose => D-Fructose 6-phosphate. ATP + D-Fructose <=> ADP + D-Fructose 6-phosphate (R00760, EC 2.7.1.4). Catalysed by fructokinase: V428_04160, V428_16620.
* D-Fructose 6-phosphate => D-Fructose 1,6-bisphosphate. ATP + D-Fructose 6-phosphate <=> ADP + D-Fructose 1,6-bisphosphate (R00756, EC 2.7.1.11). Catalysed by 6-phosphofructokinase 1: V428_11365.
* D-Fructose 1,6-bisphosphate => D-Fructose 6-phosphate. D-Fructose 1,6-bisphosphate + H2O <=> D-Fructose 6-phosphate + Orthophosphate (R00762, EC 3.1.3.11). Catalysed by fructose-1,6-bisphosphatase II: V428_02535; fructose-1,6-bisphosphatase I: V428_13325.
* D-Fructose 1,6-bisphosphate <=> D-Glyceraldehyde 3-phosphate. D-Fructose 1,6-bisphosphate <=> Glycerone phosphate + D-Glyceraldehyde 3-phosphate (R01068, EC 4.1.2.13). Catalysed by fructose-bisphosphate aldolase, class II: V428_04175.
* D-Glyceraldehyde 3-phosphate <=> Glycerone phosphate (R01015, EC 5.3.1.1). Catalysed by triosephosphate isomerase (TIM): V428_11370, V428_18350.
* D-Fructose 1-phosphate <=> Glycerone phosphate + D-Glyceraldehyde (R02568, EC 4.1.2.13). Catalysed by fructose-bisphosphate aldolase, class II: V428_04175.
* D-Fructose 1-phosphate => D-Fructose 1,6-bisphosphate. ATP + D-Fructose 1-phosphate <=> ADP + D-Fructose 1,6-bisphosphate (R13203, EC 2.7.1.56). Catalysed by 1-phosphofructokinase: fruK (V428_11545).
* D-Fructose => D-Fructose 1-phosphate. Protein N(pi)-phospho-L-histidine + D-Fructose <=> Protein histidine + D-Fructose 1-phosphate (R03232, EC 2.7.1.202). Catalysed by fructose PTS system EIIB component: V428_07900; fructose PTS system EIIBC or EIIC component: V428_11550.
* D-Mannose => D-Mannose 6-phosphate. Protein N(pi)-phospho-L-histidine + D-Mannose <=> Protein histidine + D-Mannose 6-phosphate (R02630, EC 2.7.1.191). Catalysed by mannose PTS system EIIA component: V428_11570; mannose PTS system EIIC component: V428_11580.
* L-Fucose <=> L-Fuculose (R03163, EC 5.3.1.25, 5.3.1.3). Catalysed by L-fucose/D-arabinose isomerase: fucI (V428_07345).
* L-Fuculose => L-Fuculose 1-phosphate. ATP + L-Fuculose <=> ADP + L-Fuculose 1-phosphate (R03241, EC 2.7.1.51). Catalysed by L-fuculokinase: V428_07340.
* L-Fuculose 1-phosphate => (S)-Lactaldehyde + Glycerone phosphate. L-Fuculose 1-phosphate <=> Glycerone phosphate + (S)-Lactaldehyde (R02262, EC 4.1.2.17). Catalysed by L-fuculose-phosphate aldolase: V428_07335.
* alpha-L-Fucopyranose <=> beta-L-Fucopyranose (R10764, EC 5.1.3.29). Catalysed by L-fucose mutarotase: V428_07330.
* D-Mannitol 1-phosphate <=> D-Fructose 6-phosphate. D-Mannitol 1-phosphate + NAD+ <=> D-Fructose 6-phosphate + NADH + H+ (R00758, EC 1.1.1.17). Catalysed by mannitol-1-phosphate 5-dehydrogenase: V428_02960.
* D-Mannitol 1-phosphate <=> Mannitol. D-Mannitol 1-phosphate + H2O <=> Mannitol + Orthophosphate (R02167, EC 3.1.3.22). Catalysed by mannitol-1-/sugar-/sorbitol-6-phosphatase: V428_17975; mannitol-1-/sugar-/sorbitol-6-/2-deoxyglucose-6-phosphatase: V428_12830.
* Mannitol => D-Mannitol 1-phosphate. Protein N(pi)-phospho-L-histidine + Mannitol <=> Protein histidine + D-Mannitol 1-phosphate (R02704, EC 2.7.1.197). Catalysed by mannitol PTS system EIICBA or EIICB component: V428_02965.

Modules complete in this genome:
* GDP-L-Fuc biosynthesis, GDP-Man => GDP-L-Fuc (M01016)
